One subsystem of Path2Models BMID000000142731, a genome-scale metabolic model of Helicobacter pylori (strain India7): 20 reactions and 17 genes.
The model assigns no subsystems; reactions are grouped by the KEGG pathway of their KEGG reaction, so a group may be only a fragment of its pathway. Arrows are two-way because the pipeline did not curate directions.

1. UDPglucose:lipopolysaccharide glucosyltransferase, EC 2.4.1.-, 2.4.1.58
   UDP + D-glucosyllipopolysaccharide <-> 1-acyl-sn-glycero-3-phosphoserine + UDP-D-glucose(2-)  (intracellular)
   Genes: HPIN_00775 or HPIN_07330

2. D-glycero-beta-D-manno-heptose-7-phosphate aldose-ketose-isomerase, EC 5.3.1.28
   sedoheptulose 7-phosphate(2-) <-> D-glycero-beta-D-manno-heptose 7-phosphate  (intracellular)
   Genes: HPIN_02330

3. ATP:D-glycero-beta-D-manno-heptose 7-phosphate 1-phosphotransferase, EC 2.7.1.167
   H(+) + D-glycero-beta-D-manno-heptose 1,7-bisphosphate + ADP <-> D-glycero-beta-D-manno-heptose 7-phosphate + ATP  (intracellular)
   Genes: HPIN_02325

4. D-glycero-beta-D-manno-heptose 1,7-bisphosphate 7-phosphohydrolase, EC 3.1.3.82
   D-glycero-beta-D-manno-heptose 1,7-bisphosphate + H2O <-> D-glycero-beta-D-manno-heptose 1-phosphate + phosphate  (intracellular)
   Genes: HPIN_02315

5. ATP:D-glycero-beta-D-manno-heptose 1-phosphate adenylyltransferase, EC 2.7.7.70
   H(+) + D-glycero-beta-D-manno-heptose 1-phosphate + ATP <-> diphosphate(3-) + ADP-D-glycero-D-manno-heptose(2-)  (intracellular)
   Genes: HPIN_02325

6. ADP-D-glycero-D-manno-heptose 6-epimerase, EC 5.1.3.20
   ADP-D-glycero-D-manno-heptose(2-) <-> ADP-L-glycero-beta-D-manno-heptose  (intracellular)
   Genes: HPIN_02320

7. CTP:3-deoxy-D-manno-octulosonate cytidylyltransferase, EC 2.7.7.38
   H(+) + diphosphate(3-) + CMP-3-deoxy-D-manno-octulosonate <-> CTP(3-) + 3-deoxy-D-manno-octulosonate  (intracellular)
   Genes: HPIN_01020

8. 3-Deoxy-D-manno-octulosonate-8-phosphate 8-phosphohydrolase, EC 3.1.3.45
   phosphate + 3-deoxy-D-manno-octulosonate <-> 8-phosphonato-3-deoxy-D-manno-oct-2-ulosonate(3-) + H2O  (intracellular)
   Genes: HPIN_08325

9. phosphoenolpyruvate:D-arabinose-5-phosphate C-(1-carboxyvinyl)transferase (phosphate-hydrolysing, 2-carboxy-2-oxoethyl-forming), EC 2.5.1.55, 4.1.2.16
   D-arabinose 5-phosphate + H2O + phosphoenolpyruvate <-> 8-phosphonato-3-deoxy-D-manno-oct-2-ulosonate(3-) + phosphate  (intracellular)
   Genes: HPIN_00015

10. R05146, EC 2.3.1.-
   (KDO)2-(lauroyl)-lipid IVA + holo-[acyl-carrier protein] <-> a dodecanoyl-[acp] + (KDO)2-lipid IVA  (intracellular)
   Genes: HPIN_01270

11. CMP-3-deoxy-D-manno-oct-2-ulosonate:(KDO)-lipid IVA 3-deoxy-D-manno-oct-2-ulosonate transferase, EC 2.4.99.13
   H(+) + CMP + (KDO)2-lipid IVA <-> (KDO)-lipid IVA + CMP-3-deoxy-D-manno-octulosonate  (intracellular)
   Genes: HPIN_04890

12. CMP-3-deoxy-D-manno-oct-2-ulosonate:lipid IVA 3-deoxy-D-manno-oct-2-ulosonate transferase, EC 2.4.99.12
   H(+) + (KDO)-lipid IVA + CMP <-> lipid IVA(4-) + CMP-3-deoxy-D-manno-octulosonate  (intracellular)
   Genes: HPIN_04890

13. ATP:2,3,2',3'-tetrakis(3-hydroxytetradecanoyl)-D-glucosaminyl-beta-D-1,6-glucosaminyl-alpha-phosphate 4-O'-phosphotransferase, EC 2.7.1.130
   H(+) + lipid IVA(4-) + ADP <-> lipid A disaccharide + ATP  (intracellular)
   Genes: HPIN_01500

14. UDP-2,3-bis(3-hydroxytetradecanoyl)glucosamine:2,3-bis-(3-hydroxytetradecanoyl)-alpha-D-glucosaminyl-1-phosphate 2,3-bis(3-hydroxytetradecanoyl)-glucosaminyltransferase, EC 2.4.1.182
   H(+) + lipid A disaccharide + UDP <-> UDP-2,3-bis(3-hydroxytetradecanoyl)-D-glucosamine(2-) + lipid X(2-)  (intracellular)
   Genes: HPIN_02280

15. UDP-2,3-bis[(3R)-3-hydroxymyristoyl]-alpha-D-glucosamine 2,3-bis[(3R)-3-hydroxymyristoyl]-beta-D-glucosaminyl 1-phosphate phosphohydrolase, EC 3.6.1.54
   2 H(+) + lipid X(2-) + UMP(2-) <-> UDP-2,3-bis(3-hydroxytetradecanoyl)-D-glucosamine(2-) + H2O  (intracellular)
   Genes: HPIN_05225

16. (3R)-3-hydroxymyristoyl-[acyl-carrier protein]:UDP-3-O-[(3R)-3-hydroxymyristoyl]-alpha-D-glucosamine N-acetyltransferase, EC 2.3.1.191
   UDP-2,3-bis(3-hydroxytetradecanoyl)-D-glucosamine(2-) + holo-[acyl-carrier protein] <-> (3R)-3-Hydroxytetradecanoyl-[acyl-carrier protein] + UDP-3-O-[(3R)-3-hydroxytetradecanoyl]-D-glucosamine(1-)  (intracellular)
   Genes: HPIN_06160

17. (R)-3-Hydroxytetradecanoly-[acyl-carrier-protein]:UDP-N-acetyl-glucosamine 3-O-(3-hydroxytetradecanoyl)transferase, EC 2.3.1.129
   UDP-3-O-[(3R)-3-hydroxytetradecanoyl]-N-acetyl-alpha-D-glucosamine + holo-[acyl-carrier protein] <-> (3R)-3-Hydroxytetradecanoyl-[acyl-carrier protein] + UDP-N-acetyl-alpha-D-glucosamine(2-)  (intracellular)
   Genes: HPIN_07220

18. UDP-3-O-[(3R)-3-hydroxymyristoyl]-N-acetylglucosamine amidohydrolase, EC 3.5.1.108
   H2O + UDP-3-O-[(3R)-3-hydroxytetradecanoyl]-N-acetyl-alpha-D-glucosamine <-> UDP-3-O-[(3R)-3-hydroxytetradecanoyl]-D-glucosamine(1-) + acetate  (intracellular)
   Genes: HPIN_01840

19. D-glycero-alpha-D-manno-heptose 1,7-bisphosphate 7-phosphohydrolase, EC 3.1.3.83
   H2O + D-glycero-alpha-D-manno-heptose 1,7-bisphosphate <-> D-glycero-alpha-D-manno-heptose 1-phosphate + phosphate  (intracellular)
   Genes: HPIN_02315

20. D-glycero-alpha-D-manno-heptose 7-phosphate aldose-ketose-isomerase, EC 5.3.1.28
   sedoheptulose 7-phosphate(2-) <-> D-glycero-alpha-D-manno-heptose 7-phosphate  (intracellular)
   Genes: HPIN_02330

Subsystem: Lipopolysaccharide biosynthesis